28116.0 (lanl/friendlyNets): Porphyrin and chlorophyll metabolism
Organism: Bacteroides ovatus
17 reactions and 8 genes.
The model file names no subsystems; reactions are grouped by the subsystem or pathway that their identifiers have in BiGG, VMH, KEGG or MetaCyc, so a group may be only a fragment of its pathway.

reaction | equation | compartment | EC | gene rule | PMID
rxn03535_c0: ATP:cob(I)yrinic acid-a,c-diamide Cobeta-adenosyltransferase | Cob(I)yrinate diamide + ATP + H+ → Triphosphate + Adenosyl cobyrinate diamide | cytosol | 2.5.1.17 | QRQ55628.1 or QRQ58904.1 | -
rxn06937_c0: L-Glutamate:tRNA(Glu) ligase (AMP-forming) | tRNA-Glu + ATP + L-Glutamate → L-Glutamyl-tRNA-Glu + PPi + AMP + H+ | cytosol | 6.1.1.17, 6.1.1.24 | QRQ58890.1 | -
rxn03542_c0: hydrogenobyrinic-acid-a,c-diamide:cobalt cobalt-ligase (ADP-forming) | Co2+ + Hydrogenobyrinate diamide + H2O + ATP → Cob(II)yrinate diamide + ADP + Phosphate + 2 H+ | cytosol | 6.6.1.2 | QRQ57505.1 | -
rxn05029_c0: ATP:cobinamide Cobeta-adenosyltransferase | Cobinamide + ATP + H+ → Adenosyl cobinamide + Triphosphate | cytosol | 2.5.1.17 | QRQ58904.1 or QRQ55628.1 | -
rxn03536_c0: Adenosyl cobinamide kinase | ATP + Adenosyl cobinamide → Adenosyl cobinamide phosphate + ADP + H+ | cytosol | 2.7.1.156 | - | -
rxn03537_c0: Adenosyl cobinamide phosphate guanyltransferase | GTP + Adenosyl cobinamide phosphate → PPi + H+ + Adenosylcobinamide-GDP | cytosol | 2.7.7.62 | - | -
rxn03538_c0: Adenosylcobalamin 5'-phosphate synthase | Adenosylcobinamide-GDP + alpha-Ribazole ⇌ Calomide + H+ + GMP | cytosol | 2.7.8.26 | QRQ58318.1 | -
rxn01084_c0: ATP:cob(I)alamin Co-beta-adenosyltransferase | ATP + Cbl → Calomide + Triphosphate | cytosol | 2.5.1.17 | QRQ55628.1 or QRQ58904.1 | -
rxn02897_c0: Nicotinate-nucleotide:dimethylbenzimidazole phospho-D-ribosyltransferase | Dimethylbenzimidazole + Nicotinate ribonucleotide ⇌ H+ + Niacin + alpha-Ribazole 5'-phosphate | cytosol | 2.4.2.21 | QRQ58317.1 | -
rxn03150_c0: alpha-ribazole 5-phosphate phosphatase | alpha-Ribazole 5'-phosphate + H2O → alpha-Ribazole + Phosphate | cytosol | 3.1.3.73 | QRQ58319.1 | -
rxn00029_c0: 5-aminolevulinate hydro-lyase (adding 5-aminolevulinate and cyclizing; porphobilinogen-forming) | 2 5-Aminolevulinate → 2 H2O + H+ + Porphobilinogen | cytosol | 4.2.1.24 | - | -
rxn00060_c0: porphobilinogen:(4-[2-carboxyethyl]-3-[carboxymethyl]pyrrol-2-yl)methyltransferase (hydrolysing) | 4 Porphobilinogen + H2O → 4 NH3 + Hydroxymethylbilane | cytosol | 2.5.1.61, 4.3.1.8 | - | -
rxn02264_c0: Hydroxymethylbilane hydro-lyase(cyclizing) | Hydroxymethylbilane ⇌ UroporphyrinogenIII + H2O | cytosol | 4.2.1.75 | QRQ54793.1 | -
rxn02287_c0: S-Adenosyl-L-methionine:uroporphyrin-III C-methyltransferase | 2 S-Adenosyl-L-methionine + UroporphyrinogenIII → 2 S-Adenosyl-homocysteine + H+ + Precorrin 2 | cytosol | 2.1.1.107 | - | -
rxn02774_c0: S-Adenosyl-L-methionine:uroporphyrin-III C-methyltransferase | Precorrin 2 + NAD → Sirohydrochlorin + NADH + 2 H+ | cytosol | 1.3.1.76 | - | -
rxn02056_c0: S-Adenosyl-L-methionine:uroporphyrin-III C-methyltransferase | Sirohydrochlorin + Fe2+ → 2 H+ + Siroheme | cytosol | 4.99.1.4 | - | -
rxn15940_c0: 7(1)-hydroxychlorophyll-a:NADP+ oxidoreductase | 7(1)-Hydroxychlorophyll a + NADP → Chlorophyll b + NADPH + H+ | cytosol | 1.1.1.294 | - | -

Genes: QRQ54793.1, QRQ55628.1, QRQ58904.1, QRQ58890.1, QRQ57505.1, QRQ58319.1, QRQ58318.1, QRQ58317.1